purine nucleobases degradation I (anaerobic) in an organism or community that the file does not name
Subsystem of agita_genomic (mishakula-group/Dechloromonas_agitata_GSM), a genome-scale metabolic model of an organism or community that the file does not name. It holds 4 reactions and 5 genes.

reaction | equation | compartment | EC | gene rule | PMID
ACKr: ATP:acetate phosphotransferase | ATP-c0 + Acetate-c0 ⇌ ADP-c0 + Acetylphosphate-c0 | cytosol | 2.7.2.15, 2.7.2.1 | NZ_KI912532_1_1583957_1585129 or NZ_KI912532_1_1933116_1931956 or NZ_KI912532_1_2188128_2186944 | -
rxn00985_c0: ATP:propanoate phosphotransferase | ATP-c0 + Propionate ⇌ ADP-c0 + Propionyl phosphate-c0 | cytosol | 2.7.2.15, 2.7.2.1 | NZ_KI912532_1_1583957_1585129 or NZ_KI912532_1_1933116_1931956 or NZ_KI912532_1_2188128_2186944 | -
MTHFC: 5,10-Methenyltetrahydrofolate 5-hydrolase (decyclizing) | H2O-c0 + 5-10-Methenyltetrahydrofolate-c0 ⇌ H+-c0 + 10-Formyltetrahydrofolate-c0 | cytosol | 3.5.4.9 | NZ_KI912532_1_446050_445202 | -
FTHFD: 10-Formyltetrahydrofolate amidohydrolase | H2O-c0 + 10-Formyltetrahydrofolate-c0 → H+-c0 + Formate-c0 + Tetrahydrofolate | cytosol | 3.5.1.10 | NZ_KI912532_1_820692_821513 | -

Genes: NZ_KI912532_1_1583957_1585129, NZ_KI912532_1_1933116_1931956, NZ_KI912532_1_2188128_2186944, NZ_KI912532_1_820692_821513, NZ_KI912532_1_446050_445202